# Cardiolipin Biosynthesis CL(16:0/16:0/16:1(9Z)/20:4(5Z,8Z,11Z,14Z)) (SMP0026970, PW027847)

Organism: Homo sapiens
Category: Metabolite Pathway / Metabolic

## Description
Cardiolipin (CL) is an important component of the inner mitochondrial membrane where it constitutes about 20% of the total lipid composition. It is essential for the optimal function of numerous enzymes that are involved in mitochondrial energy metabolism. (Wikipedia) Cardiolipin biosynthesis occurs mainly in the mitochondria, but there also exists an alternative synthesis route for CDP-diacylglycerol that takes place in the endoplasmic reticulum. This second route may supplement this pathway. All membrane-localized enzymes are coloured dark green in the image. First, dihydroxyacetone phosphate (or glycerone phosphate) from glycolysis is used by the cytosolic enzyme glycerol-3-phosphate dehydrogenase [NAD(+)] to synthesize sn-glycerol 3-phosphate. Second, the mitochondrial outer membrane enzyme glycerol-3-phosphate acyltransferase esterifies an acyl-group to the sn-1 position of sn-glycerol 3-phosphate to form 1-acyl-sn-glycerol 3-phosphate (lysophosphatidic acid or LPA). Third, the enzyme 1-acyl-sn-glycerol-3-phosphate acyltransferase converts LPA into phosphatidic acid (PA or 1,2-diacyl-sn-glycerol 3-phosphate) by esterifying an acyl-group to the sn-2 position of the glycerol backbone. PA is then transferred to the inner mitochondrial membrane to continue cardiolipin synthesis. Fourth, magnesium-dependent phosphatidate cytidylyltransferase catalyzes the conversion of PA into CDP-diacylglycerol. Fifth, CDP-diacylglycerol--glycerol-3-phosphate 3-phosphatidyltransferase synthesizes phosphatidylglycerophosphate (PGP). Sixth, phosphatidylglycerophosphatase and protein-tyrosine phosphatase dephosphorylates PGP to form phosphatidylglycerol (PG). Last, cardiolipin synthase catalyzes the synthesis of cardiolipin by transferring a phosphatidyl group from a second CDP-diacylglycerol to PG. It requires a divalent metal cation cofactor.

## Proteins
Phosphatidate cytidylyltransferase 2 (CDS2, O95674); Cardiolipin synthase (CRLS1, Q9UJA2); CDP-diacylglycerol--glycerol-3-phosphate 3-phosphatidyltransferase, mitochondrial (PGS1, Q32NB8); Glycerol-3-phosphate acyltransferase 1, mitochondrial (GPAM, Q9HCL2); Glycerol-3-phosphate dehydrogenase [NAD(+)], cytoplasmic (GPD1, P21695); Phosphatidylglycerophosphatase and protein-tyrosine phosphatase 1 (PTPMT1, Q8WUK0); 1-acyl-sn-glycerol-3-phosphate acyltransferase epsilon (AGPAT5, Q9NUQ2)

## Metabolites
CDP-DG(16:0/16:0); CDP-DG(16:1(9Z)/20:4(5Z,8Z,11Z,14Z)); CL(16:0/16:0/16:1(9Z)/20:4(5Z,8Z,11Z,14Z)); Coenzyme A; Cytidine monophosphate; Cytidine triphosphate; Dihydroxyacetone phosphate; Glycerol 3-phosphate; Hydrogen Ion; LPA(16:0/0:0); NAD; NADH; PA(16:0/16:0); PG(16:0/16:0); PGP(16:0/16:0); Palmityl-CoA; Phosphate; Pyrophosphate; Water

## Reactions
1. NADH + Dihydroxyacetone phosphate + Hydrogen Ion => NAD + Glycerol 3-phosphate; catalysed by Glycerol-3-phosphate dehydrogenase [NAD(+)], cytoplasmic (GPD1)
2. Palmityl-CoA + Glycerol 3-phosphate => Coenzyme A + LPA(16:0/0:0); catalysed by Glycerol-3-phosphate acyltransferase 1, mitochondrial (GPAM)
3. Palmityl-CoA + LPA(16:0/0:0) => Coenzyme A + PA(16:0/16:0); catalysed by 1-acyl-sn-glycerol-3-phosphate acyltransferase epsilon (AGPAT5)
4. Cytidine triphosphate + PA(16:0/16:0) => Pyrophosphate + CDP-DG(16:0/16:0); catalysed by Phosphatidate cytidylyltransferase 2 (CDS2); EC 2.7.7.41
5. Glycerol 3-phosphate + CDP-DG(16:0/16:0) => Cytidine monophosphate + PGP(16:0/16:0); catalysed by CDP-diacylglycerol--glycerol-3-phosphate 3-phosphatidyltransferase, mitochondrial (PGS1); EC 2.7.8.5
6. Water + PGP(16:0/16:0) => PG(16:0/16:0) + Phosphate; catalysed by Phosphatidylglycerophosphatase and protein-tyrosine phosphatase 1 (PTPMT1)
7. PG(16:0/16:0) + CDP-DG(16:1(9Z)/20:4(5Z,8Z,11Z,14Z)) => Cytidine monophosphate + CL(16:0/16:0/16:1(9Z)/20:4(5Z,8Z,11Z,14Z)); catalysed by Cardiolipin synthase (CRLS1)

## Linked pathways
Glycolysis via Dihydroxyacetone phosphate

## References
PMID 16678169, PMID 21173190, PMID 22409430, PMID 18238778, PMID 16460752, PMID 24549054, PMID 7772607, PMID 14702039, PMID 17974005